SRR9206254.asm1 (Gibbons-Lab/2021_microbiome_course_data): Nitrogen metabolism
Organism: an organism or community that the file does not name
18 reactions and 20 genes.
The model file names no subsystems; reactions are grouped by the subsystem or pathway that their identifiers have in BiGG, VMH, KEGG or MetaCyc, so a group may be only a fragment of its pathway.

1. Agmatine deaminase (AGMDA), EC 3.5.3.12
   Agmatine + H2O → N-Carbamoylputrescine + Ammonium  (cytosol)
   Genes: k141_361_10 or k141_781_6

2. N-carbamoylputrescine amidohydrolase (CBPAH)
   N-Carbamoylputrescine + 2 H2O + H+ → Bicarbonate + Ammonium + Putrescine  (cytosol)
   Genes: k141_361_11

3. Urea carboxylase (UREASE), EC 6.3.4.6
   ATP + Bicarbonate + Urea ⇌ ADP + Allophanate + H+ + Phosphate  (cytosol)
   Genes: k141_805_5

4. Allophanate hydrolase (ALPHNH), EC 3.5.1.54
   Allophanate + H2O + 3 H+ → 2 CO2 + 2 Ammonium  (cytosol)
   Genes: k141_805_5

5. Allantoinase (ALLTN), EC 3.5.2.5
   Allantoin + H2O → Allantoate + H+  (cytosol)
   Genes: k141_128_73 or k141_270_1 or k141_90_51

6. Carbamate kinase (CBMKr), EC 2.7.2.2
   ATP + CO2 + Ammonium ⇌ ADP + Carbamoyl phosphate + 2 H+  (cytosol)
   Genes: k141_54_2 or k141_781_7

7. Glycine cleavage system, cytosol (GLYCL_2), EC 1.4.4.2, 1.8.1.4, 2.1.2.10
   CO2 + 5,10-Methylenetetrahydrofolate + NADH + Ammonium → Glycine + NAD+ + 5,6,7,8-Tetrahydrofolate  (cytosol)
   Genes: k141_677_13

8. Carboxylic acid dissociation (H2CO3D)
   CO2 + H2O ⇌ Carbonic acid  (cytosol)
   Genes: k141_464_2

9. NADH:flavorubredoxin oxidoreductase (NHFRBO), EC 1.7.1.14
   H+ + NADH + 2 Nitric oxide → H2O + Nitrous oxide + NAD+  (cytosol)
   Genes: k141_258_10 or (k141_258_10 and k141_747_11) or (k141_258_10 and k141_774_1)

10. Nitrous oxide reductase (nadh) (N2OR), EC 1.7.99.6
   H+ + Nitrous oxide + NADH → H2O + Nitrogen + NAD+  (cytosol)
   Genes: k141_880_74

11. Nitrite Reductase (NADPH) (NTRIR2y), EC 1.7.1.4
   5 H+ + 3 NADPH + Nitrite → 2 H2O + 3 NADP+ + Ammonium  (cytosol)
   Genes: k141_559_6 or k141_647_8

12. Nitrite Reductase (Ubiquinole-8, periplasm) (NTRIR3pp)
   2 H+ [periplasm] + Nitrite [periplasm] + 3 Ubiquinol-8 [cytosol] → 2 H2O [periplasm] + Ammonium [periplasm] + 3 Ubiquinone-8 [cytosol]
   Genes: k141_423_71

13. Nitrite Reductase (Menaquinole-8, periplasm) (NTRIR4pp)
   2 H+ [periplasm] + 3 Menaquinol 8 [cytosol] + Nitrite [periplasm] → 2 H2O [periplasm] + 3 Menaquinone 8 [cytosol] + Ammonium [periplasm]
   Genes: k141_423_71

14. Nitrite reductase (NADH) (NTRIRx)
   4 H+ + 3 NADH + Nitrite → H2O + 3 NAD+ + Ammonium hydroxide  (cytosol)
   Genes: k141_559_6

15. Nitrite reductase (NADPH) (NTRIRy), EC 1.7.1.4
   4 H+ + 3 NADPH + Nitrite → H2O + 3 NADP+ + Ammonium hydroxide  (cytosol)
   Genes: k141_559_6

16. Ureidoglycolate hydrolase (UGLYCH), EC 3.5.1.116, 3.5.3.19
   H2O + 2 H+ + (-)-Ureidoglycolate → CO2 + Glyoxylate + 2 Ammonium  (cytosol)

17. Glutamate dehydrogenase (NAD) (GDH1), EC 1.4.1.2, 1.4.1.3, 1.4.1.4
   L-Glutamate + H2O + NAD+ ⇌ 2-Oxoglutarate + 2 H+ + NADH + Ammonia  (cytosol)
   Genes: k141_320_29

18. L-glutamate ferredoxin oxidoreductase (GLMS_syn), EC 1.4.7.1
   2-Oxoglutarate + 2 Reduced ferredoxin + L-Glutamine + 2 H+ → 2 Oxidized ferredoxin + 2 L-Glutamate  (cytosol)
   Genes: k141_657_89

Genes: k141_361_10, k141_781_6, k141_128_73, k141_270_1, k141_90_51, k141_805_5, k141_54_2, k141_781_7, k141_361_11, k141_320_29, k141_657_89, k141_677_13, k141_464_2, k141_880_74, k141_258_10, k141_747_11, k141_774_1, k141_559_6, k141_647_8, k141_423_71